Pyrimidine synthesis in Bacteroides sp D1
Subsystem of AGORA2 Bacteroides sp D1, a genome-scale metabolic model of Bacteroides sp D1, version 2.01. It holds 10 reactions and 16 genes.

- 2 ATP + L-glutamine + Water + Bicarbonate -> 2 ADP + Carbamoyl phosphate + L-glutamate + 2 proton + hydrogenphosphate in the cytosol. Carbamoyl-Phosphate Synthase (Glutamine-Hydrolysing) (EC 6.3.5.5), encoded by 556258.5.2934_1.peg or 556258.5.3712_1.peg or 556258.5.3713_4.peg.
- L-aspartate + Carbamoyl phosphate -> N-Carbamoyl-L-aspartate + proton + hydrogenphosphate in the cytosol. aspartate carbamoyltransferase (EC 2.1.3.2), encoded by 556258.5.2862_5.peg.
- ATP + L-glutamine + Water + UTP -> ADP + CTP + L-glutamate + 2 proton + hydrogenphosphate in the cytosol. CTP Synthase (Glutamine) (EC 6.3.4.2), encoded by 556258.5.2718_19.peg.
- (S)-dihydroorotate + O2 -> Hydrogen peroxide + Orotate in the cytosol. (S)-Dihydroorotateoxygen oxidoreductase (EC 1.3.3.1), encoded by 556258.5.peg.4075 and 556258.5.peg.4076.
- Orotate + 5-Phospho-alpha-D-ribose 1-diphosphate -> Orotidine 5-phosphate + Diphosphate in the cytosol. Orotidine-5-phosphate pyrophosphate phosphoribosyltransferase (EC 2.4.2.10), encoded by 556258.5.2161_13.peg.
- proton + Orotidine 5-phosphate -> Carbon dioxide + UMP in the cytosol. Orotidine-5-Phosphate Decarboxylase (EC 4.1.1.23), encoded by 556258.5.1724_14.peg.
- ATP + Uridine -> ADP + proton + UMP in the cytosol. Uridine Kinase (ATP:Uridine) (EC 2.7.1.213, 2.7.1.48), encoded by 556258.5.peg.1005 or 556258.5.peg.3422.
- GTP + Uridine -> GDP + proton + UMP in the cytosol. uridine kinase (GTP:Uridine) (EC 2.7.1.48), encoded by 556258.5.peg.1005 or 556258.5.peg.3422.
- ITP(3-) + Uridine -> proton + IDP(3-) + UMP in the cytosol. uridine kinase (ITP:Uridine) (EC 2.7.1.48), encoded by 556258.5.peg.1005 or 556258.5.peg.3422.
- alpha-D-Ribose 5-phosphate + uracil <-> Water + Pseudouridine 5-phosphate in the cytosol. yUMP synthetase (EC 4.2.1.70), encoded by (556258.5.peg.1661 and 556258.5.peg.2181 and 556258.5.peg.2781) or (556258.5.peg.1744 and 556258.5.peg.265).